ARA (lmarmiesse/TIMViz): sucrose biosynthesis
Organism: Arabidopsis thaliana
10 reactions and 73 genes.

reaction | equation | compartment | EC | gene rule | PMID
PHOSPHOGLUCMUT-RXN | α-D-glucose 1-phosphate ⇌ α-D-glucose 6-phosphate | cytosol | 5.4.2.2 | PGM3 or AT1G70820 or PGM2 or AT5G17530 or GQT-1375 or GQT-1374 or GQT-1162 or GQT-1080 or PGM or PGM3 or AT1G70820 or PGM2 or AT5G17530 or GQT-1375 or GQT-1374 or GQT-1162 or GQT-1080 or PGM or PGM3 or AT1G70820 or PGM2 or AT5G17530 or GQT-1375 or GQT-1374 or GQT-1162 or GQT-1080 or PGM or PGM3 or AT1G70820 or PGM2 or AT5G17530 or GQT-1375 or GQT-1374 or GQT-1162 or GQT-1080 or PGM | -
GLUCOSE-6-PHOSPHATE-1-EPIMERASE-RXN | α-D-glucose 6-phosphate ⇌ β-D-glucose 6-phosphate | cytosol | 5.1.3.15 | GQT-2402 or GQT-2401 or GQT-2001 or GQT-1745 or GQT-1217 or GQT-1067 or GQT-1066 or GQT-817 or GQT-382 or GQT-2402 or GQT-2401 or GQT-2001 or GQT-1745 or GQT-1217 or GQT-1067 or GQT-1066 or GQT-817 or GQT-382 or GQT-2402 or GQT-2401 or GQT-2001 or GQT-1745 or GQT-1217 or GQT-1067 or GQT-1066 or GQT-817 or GQT-382 or GQT-2402 or GQT-2401 or GQT-2001 or GQT-1745 or GQT-1217 or GQT-1067 or GQT-1066 or GQT-817 or GQT-382 | -
glucose-6-phosphate isomerase | β-D-glucose 6-phosphate ⇌ D-fructose 6-phosphate | cytosol | 5.3.1.9 | GQT-2415 or AT5G42740 or PGI1 or GQT-2415 or AT5G42740 or PGI1 or GQT-2415 or AT5G42740 or PGI1 or GQT-2415 or AT5G42740 or PGI1 or GQT-2415 or AT5G42740 or PGI1 or GQT-2415 or AT5G42740 or PGI1 | -
SUCROSE-PHOSPHATE-SYNTHASE-RXN | D-fructose 6-phosphate + UDP-D-glucose → H+ + UDP + sucrose-6-phosphate | cytosol | 2.4.1.14 | SPS2F or SPS3F or GQT-2742 or SPS1F or ATSPS4F | -
GLUC1PURIDYLTRANS-RXN | H+ + α-D-glucose 1-phosphate + UTP ⇌ diphosphate + UDP-D-glucose | cytosol | 2.7.7.9 | UGP2 or GQT-1684 or UGP1 or GlcNAc1pUT2 or USP or UGP2 or GQT-1684 or UGP1 or GlcNAc1pUT2 or USP or UGP2 or GQT-1684 or UGP1 or GlcNAc1pUT2 or USP or UGP2 or GQT-1684 or UGP1 or GlcNAc1pUT2 or USP or UGP2 or GQT-1684 or UGP1 or GlcNAc1pUT2 or USP | -
GAPOXNPHOSPHN-RXN | NAD+ + D-glyceraldehyde 3-phosphate + pI ⇌ H+ + NADH + 1,3-bisphospho-D-glycerate | cytosol | 1.2.1.12 | PRK or GAPC2 or CP12-2 or GQT-2695 or GQT-2594 or GAPA-2 or GAPA or GAPB or GAPA-2 or GAPB or GAPA or GAPC1 or GAPCP-1 or GAPCP-2 or PRK or GAPC2 or CP12-2 or GQT-2695 or GQT-2594 or GAPA-2 or GAPA or GAPB or GAPA-2 or GAPB or GAPA or GAPC1 or GAPCP-1 or GAPCP-2 or PRK or GAPC2 or CP12-2 or GQT-2695 or GQT-2594 or GAPA-2 or GAPA or GAPB or GAPA-2 or GAPB or GAPA or GAPC1 or GAPCP-1 or GAPCP-2 or PRK or GAPC2 or CP12-2 or GQT-2695 or GQT-2594 or GAPA-2 or GAPA or GAPB or GAPA-2 or GAPB or GAPA or GAPC1 or GAPCP-1 or GAPCP-2 or PRK or GAPC2 or CP12-2 or GQT-2695 or GQT-2594 or GAPA-2 or GAPA or GAPB or GAPA-2 or GAPB or GAPA or GAPC1 or GAPCP-1 or GAPCP-2 | -
PHOSGLYPHOS-RXN | 3-phospho-D-glycerate + ATP ⇌ ADP + 1,3-bisphospho-D-glycerate | cytosol | 2.7.2.3 | PGK1 or AT1G56190 or GQT-1441 or GQT-675 or PGK or PGK1 or AT1G56190 or GQT-1441 or GQT-675 or PGK or PGK1 or AT1G56190 or GQT-1441 or GQT-675 or PGK or PGK1 or AT1G56190 or GQT-1441 or GQT-675 or PGK or PGK1 or AT1G56190 or GQT-1441 or GQT-675 or PGK or PGK1 or AT1G56190 or GQT-1441 or GQT-675 or PGK | -
SUCROSE-PHOSPHATASE-RXN | H2O + sucrose-6-phosphate → sucrose + pI | cytosol | 3.1.3.24 | SPP1 or AT3G54270 or SPP2 or AT2G35840 or GQT-544 or GQT-543 or GQT-19 or GQT-18 | -
F16ALDOLASE-RXN | fructose-1,6-bisphosphate ⇌ dihydroxyacetone phosphate + D-glyceraldehyde 3-phosphate | cytosol | 4.1.2.13 | FBA6 or FBA1 or FBA2 or FBA8 or FBA4 or GQT-2817 or GQT-2393 or GQT-2338 or GQT-2337 or GQT-1888 or GQT-1484 or FBA5 or FBA7 or PDE345 or FBA6 or FBA1 or FBA2 or FBA8 or FBA4 or GQT-2817 or GQT-2393 or GQT-2338 or GQT-2337 or GQT-1888 or GQT-1484 or FBA5 or FBA7 or PDE345 or FBA6 or FBA1 or FBA2 or FBA8 or FBA4 or GQT-2817 or GQT-2393 or GQT-2338 or GQT-2337 or GQT-1888 or GQT-1484 or FBA5 or FBA7 or PDE345 or FBA6 or FBA1 or FBA2 or FBA8 or FBA4 or GQT-2817 or GQT-2393 or GQT-2338 or GQT-2337 or GQT-1888 or GQT-1484 or FBA5 or FBA7 or PDE345 or FBA6 or FBA1 or FBA2 or FBA8 or FBA4 or GQT-2817 or GQT-2393 or GQT-2338 or GQT-2337 or GQT-1888 or GQT-1484 or FBA5 or FBA7 or PDE345 or FBA6 or FBA1 or FBA2 or FBA8 or FBA4 or GQT-2817 or GQT-2393 or GQT-2338 or GQT-2337 or GQT-1888 or GQT-1484 or FBA5 or FBA7 or PDE345 | -
F16BDEPHOS-RXN | H2O + fructose-1,6-bisphosphate → D-fructose 6-phosphate + pI | cytosol | 3.1.3.11 | AT5G64380 or GQT-118 or HCEF1 or FBP or AT5G64380 or GQT-118 or HCEF1 or FBP or AT5G64380 or GQT-118 or HCEF1 or FBP or AT5G64380 or GQT-118 or HCEF1 or FBP | -